One subsystem of S85_minglc_871_04-11-2021 (andreas-wagner-uzh/community-assembly-2022), a genome-scale metabolic model of an organism or community that the file does not name: 12 reactions.
The model file names no subsystems; reactions are grouped by the subsystem or pathway that their identifiers have in BiGG, VMH, KEGG or MetaCyc, so a group may be only a fragment of its pathway.

1. L-Proline:NAD+ 5-oxidoreductase
   NAD + L-Proline <=> NADH + H+ + 1pyr5c  (cytosol)

2. 4-acetamidobutyrate deacetylase
   H2O + 4-Acetamidobutanoate => Acetate + 4abut  (cytosol)

3. 4-Guanidinobutanoate amidinohydrolase
   H2O + 4-Guanidinobutanoate <=> urea + 4abut  (cytosol)

4. L-Arginine:glycine amidinotransferase
   L-Arginine + 4abut => Ornithine + 4-Guanidinobutanoate  (cytosol)

5. N2-Acetyl-L-ornithine amidohydrolase
   H2O + acorn => Acetate + Ornithine  (cytosol)

6. Putrescine:oxygen oxidoreductase (deaminating)
   H2O + O2 + Putrescine => NH3 + H2O2 + 4-Aminobutanal  (cytosol)

7. Acetyl-CoA:alkane-alpha,omega-diamine N-acetyltransferase
   Acetyl-CoA + Putrescine => CoA + N-Acetylputrescine  (cytosol)

8. L-Arginine,NADPH:oxygen oxidoreductase (nitric-oxide-forming)
   3 NADPH + 4 O2 + 2 L-Arginine + 3 H+ <=> 4 H2O + 3 NADP + 2 citr-L + 2 no  (cytosol)

9. L-Arginine iminohydrolase
   H2O + L-Arginine <=> NH3 + citr-L  (cytosol)

10. L-Proline,2-oxoglutarate:oxygen oxidoreductase (4-hydroxylating)
   O2 + 2-Oxoglutarate + L-Proline => CO2 + Succinate + trans-4-Hydroxy-L-proline  (cytosol)

11. L-Glutamate 5-semialdehyde:NAD+ oxidoreductase
   H2O + NAD + glu5sa <=> NADH + L-Glutamate + H+  (cytosol)

12. L-erythro-4-Hydroxyglutamate:NAD+ oxidoreductase
   H2O + NAD + L-4-Hydroxyglutamatesemialdehyde => NADH + H+ + (2S,4R)-2-amino-4-hydroxypentanedioate  (cytosol)

Subsystem: Arginine and proline metabolism